wMC1 (hongzhonglu/digital_cell_course): Starch and sucrose metabolism
Organism: Saccharomyces cerevisiae S288C
23 reactions and 40 genes.
The model file names no subsystems; reactions are grouped by the subsystem or pathway that their identifiers have in BiGG, VMH, KEGG or MetaCyc, so a group may be only a fragment of its pathway.

- UDP-D-glucose → pmet_r_0005 in the cytoplasm. 1,3-beta-glucan synthase (arm), encoded by GSC2 [YGR032W] or FKS3 [YMR306W] or (FKS1 [YLR342W] and ELO2 [YCR034W]).
- H2O + trehalose → pmet_r_0193 in the vacuole. alpha,alpha-trehalase (arm), encoded by ATH1 [YPR026W] or NTH2 [YBR001C].
- H2O + trehalose + 0.000289662 prot_P32356 → 2 D-glucose in the cytoplasm. alpha,alpha-trehalase (No1), encoded by NTH1 [YDR001C].
- ATP + D-glucose → pmet_r_0534 in the cytoplasm. hexokinase (D-glucose:ATP) (arm), encoded by NGK1 [YLR446W] or GLK1 [YCL040W] or HXK1 [YFR053C] or HXK2 [YGL253W].
- H2O + maltose → pmet_r_0198 in the cytoplasm. alpha-glucosidase (arm), encoded by MAL32 [YBR299W] or IMA1 [YGR287C] or MAL12 [YGR292W] or IMA3 [YIL172C] or IMA5 [YJL216C] or IMA4 [YJL221C].
- (1->3)-beta-D-glucan + H2O → pmet_r_0370 in the extracellular. exo-1,3-beta-glucan glucohydrase (arm), encoded by EXG2 [YDR261C] or BGL2 [YGR282C] or EXG1 [YLR300W] or DSE4 [YNR067C] or SPR1 [YOR190W].
- glycogen + H2O + 2.17354e-07 prot_Q06625 → D-glucose in the cytoplasm. glucan 1,4-alpha-glucosidase (No1), encoded by GDB1 [YPR184W].
- glycogen [vacuole] + H2O [vacuole] + 2.17354e-07 prot_P08019 [cytoplasm] → D-glucose [vacuole]. glucan 1,4-alpha-glucosidase, vacuole (No1), encoded by SGA1 [YIL099W].
- H2O + UDP-D-glucose → pmet_r_0510 in the cytoplasm. glycogen (starch) synthase (arm), encoded by (GSY1 [YFR015C] and GLG2 [YJL137C]) or (GSY1 [YFR015C] and GLG1 [YKR058W]) or (GLG2 [YJL137C] and GSY2 [YLR258W]) or (GLG1 [YKR058W] and GSY2 [YLR258W]).
- glycogen + phosphate + 5.50055e-06 prot_P06738 → D-glucose 1-phosphate in the cytoplasm. glycogen phosphorylase (No1), encoded by GPH1 [YPR160W].
- D-glucose 1-phosphate + H+ + UTP → pmet_r_1084 in the cytoplasm. UTP-glucose-1-phosphate uridylyltransferase (arm), encoded by YHL012W or UGP1 [YKL035W].
- D-glucose 1-phosphate → pmet_r_0888_REV in the cytoplasm. phosphoglucomutase (reversible) (arm), encoded by PGM2 [YMR105C] or PGM1 [YKL127W].
- ATP + D-fructose → pmet_r_0533 in the cytoplasm. hexokinase (D-fructose:ATP) (arm), encoded by NGK1 [YLR446W] or HXK1 [YFR053C] or HXK2 [YGL253W].
- ATP + D-mannose → pmet_r_0535 in the cytoplasm. hexokinase (D-mannose:ATP) (arm), encoded by NGK1 [YLR446W] or HXK1 [YFR053C] or HXK2 [YGL253W].
- alpha-D-ribose 1-phosphate(2-) → pmet_r_0907 in the cytoplasm. phosphopentomutase (arm), encoded by PGM1 [YKL127W] or PGM2 [YMR105C] or PRM15 [YMR278W].
- H2O [extracellular] + sucrose [extracellular] + 8.09848e-08 prot_P00724 [cytoplasm] → D-fructose [extracellular] + D-glucose [extracellular]. sucrose hydrolyzing enxyme (No1), encoded by SUC2 [YIL162W].
- alpha,alpha-trehalose 6-phosphate + H2O → pmet_r_1051 in the cytoplasm. trehalose-phosphatase (arm), encoded by (TPS1 [YBR126C] and TPS2 [YDR074W] and TSL1 [YML100W]) or (TPS1 [YBR126C] and TPS2 [YDR074W] and TPS3 [YMR261C]).
- ribose-5-phosphate → pmet_r_0907_REV in the cytoplasm. phosphopentomutase (reversible) (arm), encoded by PGM1 [YKL127W] or PGM2 [YMR105C] or PRM15 [YMR278W].
- diphosphate + UDP-D-glucose → pmet_r_1084_REV in the cytoplasm. UTP-glucose-1-phosphate uridylyltransferase (reversible) (arm), encoded by YHL012W or UGP1 [YKL035W].
- D-glucose 6-phosphate + UDP-D-glucose → pmet_r_0195 in the cytoplasm. alpha,alpha-trehalose-phosphate synthase (UDP-forming) (arm), encoded by (TPS1 [YBR126C] and TPS2 [YDR074W] and TSL1 [YML100W]) or (TPS1 [YBR126C] and TPS2 [YDR074W] and TPS3 [YMR261C]).
- D-glucose 6-phosphate + 4.05515e-07 prot_P12709 → D-fructose 6-phosphate in the cytoplasm. glucose-6-phosphate isomerase (No1), encoded by PGI1 [YBR196C].
- D-fructose 6-phosphate + 4.05515e-07 prot_P12709 → D-glucose 6-phosphate in the cytoplasm. glucose-6-phosphate isomerase (reversible) (No1), encoded by PGI1 [YBR196C].
- D-glucose 6-phosphate → pmet_r_0888 in the cytoplasm. phosphoglucomutase (arm), encoded by PGM2 [YMR105C] or PGM1 [YKL127W].

Genes: GSC2, FKS3, FKS1, ELO2, ATH1, NTH2, NTH1, TPS1, TPS2, TSL1, TPS3, MAL32, IMA1, MAL12, IMA3, IMA5, IMA4, EXG2, BGL2, EXG1, DSE4, SPR1, GDB1, SGA1, PGI1, GSY1, GLG2, GLG1, GSY2, GPH1, NGK1, HXK1, HXK2, GLK1, PGM2, PGM1, PRM15, SUC2, YHL012W, UGP1